Reactions with no subsystem in an organism or community that the file does not name (part 3 of 4)
Subsystem of model_updatedBiggDatabase (BioSystemsUM/bit-analysis), a genome-scale metabolic model of an organism or community that the file does not name. It holds 573 reactions and 260 genes.

- mthgxl c Methylglyoxal + h c H+ + nadph c Nicotinamide adenine dinucleotide phosphate - reduced => nadp c Nicotinamide adenine dinucleotide phosphate + acetol c Acetol cytosol in the cytosol. h c+mthgxl c+nadph c→acetol c+nadp c, encoded by WP_002951320.
- nad c Nicotinamide adenine dinucleotide + tartr L c L-tartrate <=> h c H+ + nadh c Nicotinamide adenine dinucleotide - reduced + oxglyc_c_Oxaloglycolate C4H2O6 in the cytosol. nad c+tartr L c⇌h c+nadh c+oxglyc c (EC 1.1.1.93), encoded by WP_014621727 or WP_011681247.
- adp c ADP C10H12N5O10P2 + h c H+ + pep c Phosphoenolpyruvate => pyr c Pyruvate + atp c ATP C10H12N5O13P3 in the cytosol. adp c+h c+pep c→atp c+pyr c (EC 2.7.1.40), encoded by WP_014621699.
- h c H+ + nadph c Nicotinamide adenine dinucleotide phosphate - reduced + trdox c Oxidized thioredoxin => nadp c Nicotinamide adenine dinucleotide phosphate + trdrd c Reduced thioredoxin in the cytosol. h c+nadph c+trdox c→nadp c+trdrd c (EC 1.6.4.5, 1.8.1.9), encoded by WP_014621791 or WP_011226467.
- adp c ADP C10H12N5O10P2 + trdrd c Reduced thioredoxin => trdox c Oxidized thioredoxin + dadp c DADP C10H12N5O9P2 + h2o c H2O H2O in the cytosol. adp c+trdrd c→dadp c+h2o c+trdox c (EC 1.17.4.1), no gene assigned.
- gdp c GDP C10H12N5O11P2 + trdrd c Reduced thioredoxin => trdox c Oxidized thioredoxin + dgdp c DGDP C10H12N5O10P2 + h2o c H2O H2O in the cytosol. gdp c+trdrd c→dgdp c+h2o c+trdox c (EC 1.17.4.1), no gene assigned.
- dgdp c DGDP C10H12N5O10P2 + atp c ATP C10H12N5O13P3 <=> adp c ADP C10H12N5O10P2 + dgtp c DGTP C10H12N5O13P3 in the cytosol. atp c+dgdp c⇌adp c+dgtp c (EC 2.7.4.6), encoded by WP_002952136 or WP_002947909.
- dgtp c DGTP C10H12N5O13P3 + nad c Nicotinamide adenine dinucleotide => h c H+ + nadp c Nicotinamide adenine dinucleotide phosphate + dgdp c DGDP C10H12N5O10P2 in the cytosol. dgtp c+nad c→dgdp c+h c+nadp c (EC 2.7.1.23), encoded by WP_041829076.
- dgmp c DGMP C10H12N5O7P + atp c ATP C10H12N5O13P3 <=> adp c ADP C10H12N5O10P2 + dgdp c DGDP C10H12N5O10P2 in the cytosol. atp c+dgmp c⇌adp c+dgdp c (EC 2.7.4.8, 2.7.4.12, 2.7.4.13), encoded by WP_014608537.
- h c H+ + nadph c Nicotinamide adenine dinucleotide phosphate - reduced + 2dhp c 2-Dehydropantoate => nadp c Nicotinamide adenine dinucleotide phosphate + pant R c (R)-Pantoate in the cytosol. 2dhp c+h c+nadph c→nadp c+pant R c (EC 1.1.1.169), encoded by WP_014621038.
- 2mbcoa c 2-Methylbutanoyl-CoA + 17 h c H+ + 12 nadph c Nicotinamide adenine dinucleotide phosphate - reduced + 6 malcoa c Malonyl CoA C24H33N7O19P3S => 6 co2 c CO2 CO2 + 12 nadp c Nicotinamide adenine dinucleotide phosphate + fa12 c Fatty acid (Anteiso-C17:0) + 5 h2o c H2O H2O + 7 coa c Coenzyme A in the cytosol. 17.0h c+6.0malcoa c+12.0nadph c+2mbcoa c→6.0co2 c+7.0coa c+5.0h2o c+12.0nadp c+fa12 c (EC 2.3.1.41), no gene assigned.
- h c H+ + nadph c Nicotinamide adenine dinucleotide phosphate - reduced + ribflv c Riboflavin C17H20N4O6 => nadp c Nicotinamide adenine dinucleotide phosphate + ribflvRD c Reduced riboflavin C17H22N4O6 in the cytosol. h c+nadph c+ribflv c→nadp c+ribflvRD c (EC 1.5.1.30, 1.5.1.41), encoded by WP_011681198.
- nad c Nicotinamide adenine dinucleotide + h2o c H2O H2O + e4p c D-Erythrose 4-phosphate <=> 2 h c H+ + nadh c Nicotinamide adenine dinucleotide - reduced + 4per c 4-Phospho-D-erythronate in the cytosol. e4p c+h2o c+nad c⇌4per c+2.0h c+nadh c (EC 1.2.1.72), encoded by WP_014621967.
- h c H+ + tartr L c L-tartrate => glyc R c (R)-Glycerate + co2 c CO2 CO2 in the cytosol. h c+tartr L c→co2 c+glyc R c (EC 4.1.1.73), encoded by WP_014621727 or WP_011681247.
- glyc R c (R)-Glycerate + atp c ATP C10H12N5O13P3 => adp c ADP C10H12N5O10P2 + h c H+ + 2pg c D-Glycerate 2-phosphate in the cytosol. atp c+glyc R c→2pg c+adp c+h c (EC 2.7.1.165, 2.7.1.31), encoded by WP_041829027.
- 2pg c D-Glycerate 2-phosphate <=> pep c Phosphoenolpyruvate + h2o c H2O H2O in the cytosol. 2pg c⇌h2o c+pep c (EC 4.2.1.11), encoded by WP_011680939.
- skm5p c Shikimate 5-phosphate + pep c Phosphoenolpyruvate <=> pi c Phosphate + 3psme c 5-O-(1-Carboxyvinyl)-3-phosphoshikimate in the cytosol. pep c+skm5p c⇌3psme c+pi c (EC 2.5.1.19), encoded by WP_014621370.
- 3psme c 5-O-(1-Carboxyvinyl)-3-phosphoshikimate => pi c Phosphate + chor c Chorismate in the cytosol. 3psme c→chor c+pi c (EC 4.2.3.5), encoded by WP_011225712.
- chor c Chorismate + gln L c L-Glutamine => anth c Anthranilate + h c H+ + glu L c L-Glutamate + pyr c Pyruvate in the cytosol. chor c+gln L c→anth c+glu L c+h c+pyr c (EC 4.1.3.27), no gene assigned.
- glu L c L-Glutamate + imacp c 3-(Imidazol-4-yl)-2-oxopropyl phosphate => akg c 2-Oxoglutarate + hisp c L-Histidinol phosphate in the cytosol. glu L c+imacp c→akg c+hisp c (EC 2.6.1.9), encoded by WP_011681272.
- akg c 2-Oxoglutarate + sucorn c N2-Succinyl-L-ornithine => glu L c L-Glutamate + sucgsa c N2-Succinyl-L-glutamate 5-semialdehyde in the cytosol. akg c+sucorn c→glu L c+sucgsa c (EC 2.6.1.81), encoded by WP_011680827.
- glu L c L-Glutamate + ptrc c Putrescine + atp c ATP C10H12N5O13P3 => pi c Phosphate + adp c ADP C10H12N5O10P2 + h c H+ + ggptrc c Gamma-glutamyl-putrescine in the cytosol. atp c+glu L c+ptrc c→adp c+ggptrc c+h c+pi c (EC 6.3.1.11), encoded by WP_011681641.
- orn c Ornithine + cbp c Carbamoyl phosphate <=> pi c Phosphate + h c H+ + citr L c L-Citrulline in the cytosol. cbp c+orn c⇌citr L c+h c+pi c (EC 2.1.3.3), encoded by WP_014621346.
- h c H+ + malACP c Malonyl-[acyl-carrier protein] + ddcaACP c Dodecanoyl-ACP (n-C12:0ACP) => co2 c CO2 CO2 + ACP c Acyl carrier protein + 3omrsACP c 3-Oxotetradecanoyl-[acyl-carrier protein] in the cytosol. ddcaACP c+h c+malACP c→3omrsACP c+ACP c+co2 c (EC 2.3.1.86), encoded by WP_011680782.
- h c H+ + 2mp2coa c 2-Methylprop-2-enoyl-CoA + h2o c H2O H2O <=> hibcoa c S 3 Hydroxyisobutyryl CoA C25H38N7O18P3S in the cytosol. h c+h2o c+2mp2coa c⇌hibcoa c (EC 4.2.1.17), encoded by WP_002949770.
- h c H+ + 26dap M c Meso-2,6-Diaminoheptanedioate => co2 c CO2 CO2 + lys L c L-Lysine in the cytosol. 26dap M c+h c→co2 c+lys L c (EC 4.1.1.20), encoded by WP_014621132.
- trnalys c TRNA(Lys) + lys L c L-Lysine + atp c ATP C10H12N5O13P3 => amp c AMP C10H12N5O7P + ppi c Diphosphate + lystrna c L-Lysine-tRNA (Lys) in the cytosol. atp c+lys L c+trnalys c→amp c+lystrna c+ppi c (EC 6.1.1.6), encoded by WP_011680974.
- h c H+ + pphn c Prephenate => phpyr c Phenylpyruvate + co2 c CO2 CO2 + h2o c H2O H2O in the cytosol. h c+pphn c→co2 c+h2o c+phpyr c (EC 4.2.1.91, 4.2.1.51), encoded by WP_014621372.
- akg c 2-Oxoglutarate + phe L c L-Phenylalanine <=> phpyr c Phenylpyruvate + glu L c L-Glutamate in the cytosol. akg c+phe L c⇌glu L c+phpyr c (EC 2.6.1.57, 2.6.1.5, 2.6.1.1, 2.6.1.9), encoded by WP_011681272 or WP_014621710 or WP_014621339.
- dhpt c Dihydropteroate + glu L c L-Glutamate + atp c ATP C10H12N5O13P3 => pi c Phosphate + adp c ADP C10H12N5O10P2 + h c H+ + dhf c 7,8-Dihydrofolate in the cytosol. atp c+dhpt c+glu L c→adp c+dhf c+h c+pi c (EC 6.3.2.17, 6.3.2.12), encoded by WP_014621855 or WP_014608016.
- quin c Quinate + nad c Nicotinamide adenine dinucleotide <=> 2 h c H+ + nadh c Nicotinamide adenine dinucleotide - reduced + 3dhq c 3-Dehydroquinate in the cytosol. nad c+quin c⇌3dhq c+2.0h c+nadh c (EC 1.1.1.282, 1.1.1.24), encoded by WP_014621366.
- 3dhq c 3-Dehydroquinate => 3dhsk c 3-Dehydroshikimate + h2o c H2O H2O in the cytosol. 3dhq c→3dhsk c+h2o c (EC 4.2.1.10), encoded by WP_002947238.
- h c H+ + 2 glx c Glyoxylate => co2 c CO2 CO2 + 2h3opp c 2 Hydroxy 3 oxopropanoate C3H3O4 in the cytosol. 2.0glx c+h c→co2 c+2h3opp c (EC 4.1.1.47), encoded by WP_014622011 or WP_002950643.
- 17 h c H+ + 12 nadph c Nicotinamide adenine dinucleotide phosphate - reduced + ivcoa c Isovaleryl-CoA + 6 malcoa c Malonyl CoA C24H33N7O19P3S => 6 co2 c CO2 CO2 + 12 nadp c Nicotinamide adenine dinucleotide phosphate + fa11 c Fatty acid (Iso-C17:0) + 5 h2o c H2O H2O + 7 coa c Coenzyme A in the cytosol. 17.0h c+6.0malcoa c+12.0nadph c+ivcoa c→6.0co2 c+7.0coa c+5.0h2o c+12.0nadp c+fa11 c (EC 2.3.1.41), no gene assigned.
- pi c Phosphate + rnam c N Ribosylnicotinamide C11H15N2O5 <=> ncam c Nicotinamide + h c H+ + r1p c Alpha-D-Ribose 1-phosphate in the cytosol. pi c+rnam c⇌h c+ncam c+r1p c (EC 2.4.2.1), encoded by WP_014621642 or WP_011681179.
- h c H+ + malACP c Malonyl-[acyl-carrier protein] + hexACP c Hexanoyl-ACP (n-C6:0ACP) => co2 c CO2 CO2 + ACP c Acyl carrier protein + 3ooctACP c 3-Oxooctanoyl-[acyl-carrier protein] in the cytosol. h c+hexACP c+malACP c→3ooctACP c+ACP c+co2 c (EC 2.3.1.86), encoded by WP_011680782.
- 2 h c H+ + cpppg3 c Coproporphyrinogen III + o2 c O2 O2 => 2 co2 c CO2 CO2 + 2 h2o c H2O H2O + pppg9 c Protoporphyrinogen IX in the cytosol. cpppg3 c+2.0h c+o2 c→2.0co2 c+2.0h2o c+pppg9 c (EC 1.3.3.3), encoded by WP_014608434.
- dcmp c DCMP C9H12N3O7P + h c H+ + h2o c H2O H2O <=> dump c DUMP C9H11N2O8P + nh4 c Ammonium in the cytosol. dcmp c+h c+h2o c⇌dump c+nh4 c (EC 3.5.4.12), encoded by WP_002951893.
- mlthf c 5,10-Methylenetetrahydrofolate + dump c DUMP C9H11N2O8P => dtmp c DTMP C10H13N2O8P + dhf c 7,8-Dihydrofolate in the cytosol. dump c+mlthf c→dhf c+dtmp c (EC 2.1.1.45), encoded by WP_014621335.
- dtmp c DTMP C10H13N2O8P + atp c ATP C10H12N5O13P3 <=> adp c ADP C10H12N5O10P2 + dtdp c DTDP C10H13N2O11P2 in the cytosol. atp c+dtmp c⇌adp c+dtdp c (EC 2.7.4.9, 2.7.4.12, 2.7.4.13), encoded by WP_002946312.
- dtdp c DTDP C10H13N2O11P2 + atp c ATP C10H12N5O13P3 <=> adp c ADP C10H12N5O10P2 + dttp c DTTP C10H13N2O14P3 in the cytosol. atp c+dtdp c⇌adp c+dttp c (EC 2.7.4.6), encoded by WP_002952136 or WP_002947909.
- nad c Nicotinamide adenine dinucleotide + dttp c DTTP C10H13N2O14P3 => h c H+ + dtdp c DTDP C10H13N2O11P2 + nadp c Nicotinamide adenine dinucleotide phosphate in the cytosol. dttp c+nad c→dtdp c+h c+nadp c (EC 2.7.1.23), encoded by WP_041829076.
- h c H+ + eig3p c D-erythro-1-(Imidazol-4-yl)glycerol 3-phosphate => imacp c 3-(Imidazol-4-yl)-2-oxopropyl phosphate + h2o c H2O H2O in the cytosol. eig3p c+h c→h2o c+imacp c (EC 4.2.1.19), encoded by WP_014608422.
- dtmp c DTMP C10H13N2O8P + h2o c H2O H2O => pi c Phosphate + thymd c Thymidine C10H14N2O5 in the cytosol. dtmp c+h2o c→pi c+thymd c (EC 3.1.3.5, 3.1.3.89, 3.1.3.35), encoded by WP_014608464.
- pi c Phosphate + xtsn c Xanthosine <=> r1p c Alpha-D-Ribose 1-phosphate + xan c Xanthine in the cytosol. pi c+xtsn c⇌r1p c+xan c (EC 2.4.2.1), encoded by WP_014621642 or WP_011681179.
- pi c Phosphate + ppcoa c Propanoyl-CoA => ppap c Propanoyl phosphate + coa c Coenzyme A in the cytosol. pi c+ppcoa c→coa c+ppap c (EC 2.3.1.8, 2.3.1.222), encoded by WP_024703942.
- adp c ADP C10H12N5O10P2 + ppap c Propanoyl phosphate <=> ppa c Propionate (n-C3:0) + atp c ATP C10H12N5O13P3 in the cytosol. adp c+ppap c⇌atp c+ppa c (EC 2.7.2.15), encoded by WP_014622001.
- pi c Phosphate + glycogen c Glycogen C6H10O5 => g1p c D-Glucose 1-phosphate in the cytosol. glycogen c+pi c→g1p c, encoded by WP_014621576.
- thymd c Thymidine C10H14N2O5 + atp c ATP C10H12N5O13P3 => adp c ADP C10H12N5O10P2 + h c H+ + dtmp c DTMP C10H13N2O8P in the cytosol. atp c+thymd c→adp c+dtmp c+h c (EC 2.7.1.145, 2.7.1.21), encoded by WP_011225787.
- dump c DUMP C9H11N2O8P + h2o c H2O H2O => pi c Phosphate + duri c Deoxyuridine in the cytosol. dump c+h2o c→duri c+pi c (EC 3.1.3.5, 3.1.3.89), encoded by WP_014608464.
- duri c Deoxyuridine + atp c ATP C10H12N5O13P3 => adp c ADP C10H12N5O10P2 + h c H+ + dump c DUMP C9H11N2O8P in the cytosol. atp c+duri c→adp c+dump c+h c (EC 2.7.1.145, 2.7.1.21), encoded by WP_011225787.
- dump c DUMP C9H11N2O8P + atp c ATP C10H12N5O13P3 => adp c ADP C10H12N5O10P2 + dudp c DUDP C9H11N2O11P2 in the cytosol. atp c+dump c→adp c+dudp c (EC 2.7.4.4, 2.7.4.9, 2.7.4.13), encoded by WP_014621653 or WP_002949867.
- dudp c DUDP C9H11N2O11P2 + atp c ATP C10H12N5O13P3 <=> adp c ADP C10H12N5O10P2 + dutp c DUTP C9H11N2O14P3 in the cytosol. atp c+dudp c⇌adp c+dutp c (EC 2.7.4.6), encoded by WP_002952136 or WP_002947909.
- dump c DUMP C9H11N2O8P + atp c ATP C10H12N5O13P3 <=> adp c ADP C10H12N5O10P2 + dudp c DUDP C9H11N2O11P2 in the cytosol. atp c+dump c⇌adp c+dudp c (EC 2.7.4.4, 2.7.4.9, 2.7.4.13), encoded by WP_002946312.
- ncam c Nicotinamide + h2o c H2O H2O => nac c Nicotinate + nh4 c Ammonium in the cytosol. h2o c+ncam c→nac c+nh4 c (EC 3.5.1.19), encoded by WP_002946999.
- akg c 2-Oxoglutarate + ile L c L-Isoleucine <=> glu L c L-Glutamate + 3mop c (S)-3-Methyl-2-oxopentanoate in the cytosol. akg c+ile L c⇌3mop c+glu L c (EC 2.6.1.42), encoded by WP_014621339.
- glu L c L-Glutamate + ohpb c 2-Oxo-3-hydroxy-4-phosphobutanoate <=> akg c 2-Oxoglutarate + phthr c O-Phospho-4-hydroxy-L-threonine in the cytosol. glu L c+ohpb c⇌akg c+phthr c (EC 2.6.1.52), encoded by WP_011227455.
- phthr c O-Phospho-4-hydroxy-L-threonine + h2o c H2O H2O => 4hthr c 4-Hydroxy-L-threonine + pi c Phosphate in the cytosol. h2o c+phthr c→4hthr c+pi c (EC 4.2.3.1), encoded by WP_014622015.
- 4hthr c 4-Hydroxy-L-threonine + atp c ATP C10H12N5O13P3 => adp c ADP C10H12N5O10P2 + h c H+ + phthr c O-Phospho-4-hydroxy-L-threonine in the cytosol. 4hthr c+atp c→adp c+h c+phthr c, encoded by WP_011680830.
- nad c Nicotinamide adenine dinucleotide + sucgsa c N2-Succinyl-L-glutamate 5-semialdehyde + h2o c H2O H2O => 2 h c H+ + nadh c Nicotinamide adenine dinucleotide - reduced + sucglu c N2-Succinyl-L-glutamate in the cytosol. h2o c+nad c+sucgsa c→2.0h c+nadh c+sucglu c (EC 1.2.1.71), encoded by WP_002951091.
- chor c Chorismate + gln L c L-Glutamine => 4adcho c 4-amino-4-deoxychorismate + glu L c L-Glutamate in the cytosol. chor c+gln L c→4adcho c+glu L c (EC 2.6.1.85), no gene assigned.
- pep c Phosphoenolpyruvate + h2o c H2O H2O + e4p c D-Erythrose 4-phosphate => pi c Phosphate + 2dda7p c 2-Dehydro-3-deoxy-D-arabino-heptonate 7-phosphate in the cytosol. e4p c+h2o c+pep c→2dda7p c+pi c (EC 2.5.1.54), encoded by WP_002951880 or WP_011681613.
- 2dda7p c 2-Dehydro-3-deoxy-D-arabino-heptonate 7-phosphate => pi c Phosphate + 3dhq c 3-Dehydroquinate in the cytosol. 2dda7p c→3dhq c+pi c (EC 4.2.3.4), encoded by WP_014621367.
- co2 c CO2 CO2 + pep c Phosphoenolpyruvate + h2o c H2O H2O => pi c Phosphate + h c H+ + oaa c Oxaloacetate in the cytosol. co2 c+h2o c+pep c→h c+oaa c+pi c (EC 4.1.1.31), encoded by WP_011680994.
- accoa c Acetyl-CoA + oaa c Oxaloacetate + h2o c H2O H2O => h c H+ + cit c Citrate + coa c Coenzyme A in the cytosol. accoa c+h2o c+oaa c→cit c+coa c+h c (EC 2.3.3.3, 2.3.3.1, 2.3.3.16), encoded by WP_014621728.
- cit c Citrate <=> acon C c Cis-Aconitate + h2o c H2O H2O in the cytosol. cit c⇌acon C c+h2o c (EC 4.2.1.3), encoded by WP_014621729.
- acon C c Cis-Aconitate + h2o c H2O H2O <=> icit c Isocitrate in the cytosol. acon C c+h2o c⇌icit c (EC 4.2.1.3), encoded by WP_014621729.
- cit c Citrate <=> icit c Isocitrate in the cytosol. cit c⇌icit c (EC 4.2.1.3), encoded by WP_014621729.
- uacgam c UDP-N-acetyl-D-glucosamine + pep c Phosphoenolpyruvate => pi c Phosphate + uaccg c UDP-N-acetyl-3-O-(1-carboxyvinyl)-D-glucosamine in the cytosol. pep c+uacgam c→pi c+uaccg c (EC 2.5.1.7), encoded by WP_014608612 or WP_014621667.
- acser c O-Acetyl-L-serine + tsul c Thiosulfate + trdrd c Reduced thioredoxin => ac c Acetate + h c H+ + trdox c Oxidized thioredoxin + cys L c L-Cysteine + so3 c Sulfite in the cytosol. acser c+trdrd c+tsul c→ac c+cys L c+h c+so3 c+trdox c (EC 2.5.1.47, 2.5.1.49, 4.2.99.8), encoded by WP_014621180 or WP_011225850.
- trnacys c TRNA(Cys) + atp c ATP C10H12N5O13P3 + cys L c L-Cysteine => amp c AMP C10H12N5O7P + cystrna c L-Cysteinyl-tRNA(Cys) + ppi c Diphosphate in the cytosol. atp c+cys L c+trnacys c→amp c+cystrna c+ppi c (EC 6.1.1.15, 6.1.1.16), encoded by WP_014621037.
- cys L c L-Cysteine + h2o c H2O H2O => pyr c Pyruvate + h2s c Hydrogen sulfide + nh4 c Ammonium in the cytosol. cys L c+h2o c→h2s c+nh4 c+pyr c (EC 4.4.1.8, 4.4.1.1, 4.4.1.28), encoded by WP_011681066 or WP_014621566.
- suchms c O-Succinyl-L-homoserine + h2s c Hydrogen sulfide <=> hcys L c L-Homocysteine + succ c Succinate in the cytosol. h2s c+suchms c⇌hcys L c+succ c (EC 2.5.1.48), encoded by WP_011681066 or WP_002946733 or WP_014621566.
- hcys L c L-Homocysteine + ser L c L-Serine => cyst L c L-Cystathionine + h2o c H2O H2O in the cytosol. hcys L c+ser L c→cyst L c+h2o c (EC 4.2.1.22), encoded by WP_014621180 or WP_011225850.
- cyst L c L-Cystathionine + h2o c H2O H2O => hcys L c L-Homocysteine + pyr c Pyruvate + nh4 c Ammonium in the cytosol. cyst L c+h2o c→hcys L c+nh4 c+pyr c (EC 4.4.1.8), encoded by WP_011681066 or WP_002946733 or WP_011680761 or WP_014621566.
- cyst L c L-Cystathionine + h2o c H2O H2O => 2obut c 2-Oxobutanoate + cys L c L-Cysteine + nh4 c Ammonium in the cytosol. cyst L c+h2o c→2obut c+cys L c+nh4 c (EC 4.4.1.1), encoded by WP_011681066 or WP_002946733 or WP_014621566.
- suchms c O-Succinyl-L-homoserine + cys L c L-Cysteine => h c H+ + cyst L c L-Cystathionine + succ c Succinate in the cytosol. cys L c+suchms c→cyst L c+h c+succ c (EC 2.5.1.48), encoded by WP_011681066 or WP_002946733 or WP_014621566.
- udp c UDP C9H11N2O12P2 + trdrd c Reduced thioredoxin => dudp c DUDP C9H11N2O11P2 + trdox c Oxidized thioredoxin + h2o c H2O H2O in the cytosol. trdrd c+udp c→dudp c+h2o c+trdox c (EC 1.17.4.1), no gene assigned.
- gmp c GMP C10H12N5O8P + atp c ATP C10H12N5O13P3 <=> adp c ADP C10H12N5O10P2 + gdp c GDP C10H12N5O11P2 in the cytosol. atp c+gmp c⇌adp c+gdp c (EC 2.7.4.8), encoded by WP_014608537.
- 2400 cdpglyc c CDPglycerol C12H19N3O13P2 + d12dg BS c Diglucosyl 1 2 diacylglycerol C4636H8672O1500 + 2400 ala D c D-Alanine + 2400 atp c ATP C10H12N5O13P3 + 2400 h2o c H2O H2O => 2400 amp c AMP C10H12N5O7P + 4800 h c H+ + 2400 cmp c CMP C9H12N3O8P + 2400 ppi c Diphosphate + lipo3 24 BS c Lipoteichoic acid n24 linked D alanine substituted C19036H39872N2400O18300P2400 in the cytosol. 2400.0ala D c+2400.0atp c+2400.0h2o c+2400.0cdpglyc c+d12dg BS c→2400.0amp c+2400.0cmp c+4800.0h c+2400.0ppi c+lipo3 24 BS c, no gene assigned.
- uamr c UDP-N-acetylmuramate + ala L c L-Alanine + atp c ATP C10H12N5O13P3 => pi c Phosphate + adp c ADP C10H12N5O10P2 + h c H+ + uama c UDP-N-acetylmuramoyl-L-alanine in the cytosol. ala L c+atp c+uamr c→adp c+h c+pi c+uama c (EC 6.3.2.8), encoded by WP_014607936.
- uama c UDP-N-acetylmuramoyl-L-alanine + glu D c D-Glutamate + atp c ATP C10H12N5O13P3 => pi c Phosphate + adp c ADP C10H12N5O10P2 + h c H+ + uamag c UDP-N-acetylmuramoyl-L-alanyl-D-glutamate in the cytosol. atp c+glu D c+uama c→adp c+h c+pi c+uamag c (EC 6.3.2.9), encoded by WP_011225774.
- 26dap M c Meso-2,6-Diaminoheptanedioate + atp c ATP C10H12N5O13P3 + uamag c UDP-N-acetylmuramoyl-L-alanyl-D-glutamate => pi c Phosphate + adp c ADP C10H12N5O10P2 + h c H+ + ugmd c UDP-N-acetylmuramoyl-L-alanyl-D-gamma-glutamyl-meso-2,6-diaminopimelate in the cytosol. 26dap M c+atp c+uamag c→adp c+h c+pi c+ugmd c (EC 6.3.2.13), encoded by WP_014621170.
- udcpp c Undecaprenyl phosphate + ugmda c UDP-N-acetylmuramoyl-L-alanyl-D-glutamyl-meso-2,6-diaminopimeloyl-D-alanyl-D-alanine => uagmda c Undecaprenyl-diphospho-N-acetylmuramoyl-L-alanyl-D-glutamyl-meso-2,6-diaminopimeloyl-D-alanyl-D-alanine + ump c UMP C9H11N2O9P in the cytosol. udcpp c+ugmda c→uagmda c+ump c (EC 2.7.8.13), encoded by WP_011227524.
- uacgam c UDP-N-acetyl-D-glucosamine + uagmda c Undecaprenyl-diphospho-N-acetylmuramoyl-L-alanyl-D-glutamyl-meso-2,6-diaminopimeloyl-D-alanyl-D-alanine => uaagmda c Undecaprenyl-diphospho-N-acetylmuramoyl-(N-acetylglucosamine)-L-ala-D-glu-meso-2,6-diaminopimeloyl-D-ala-D-ala + h c H+ + udp c UDP C9H11N2O12P2 in the cytosol. uacgam c+uagmda c→h c+uaagmda c+udp c (EC 2.4.1.227), encoded by WP_002946385.
- udp c UDP C9H11N2O12P2 + atp c ATP C10H12N5O13P3 <=> utp c UTP C9H11N2O15P3 + adp c ADP C10H12N5O10P2 in the cytosol. atp c+udp c⇌adp c+utp c (EC 2.7.4.6), encoded by WP_002952136 or WP_002947909.
- utp c UTP C9H11N2O15P3 + atp c ATP C10H12N5O13P3 + h2o c H2O H2O + gln L c L-Glutamine => pi c Phosphate + adp c ADP C10H12N5O10P2 + 2 h c H+ + glu L c L-Glutamate + ctp c CTP C9H12N3O14P3 in the cytosol. atp c+gln L c+h2o c+utp c→adp c+ctp c+glu L c+2.0h c+pi c (EC 6.3.4.2), encoded by WP_002949230.
- atp c ATP C10H12N5O13P3 + ump c UMP C9H11N2O9P <=> adp c ADP C10H12N5O10P2 + udp c UDP C9H11N2O12P2 in the cytosol. atp c+ump c⇌adp c+udp c (EC 2.7.4.22, 2.7.4.14, 2.7.4.4), encoded by WP_014621653 or WP_002949867.
- xu5p D c D-Xylulose 5-phosphate + e4p c D-Erythrose 4-phosphate <=> g3p c Glyceraldehyde 3-phosphate + f6p c D-Fructose 6-phosphate in the cytosol. e4p c+xu5p D c⇌f6p c+g3p c (EC 2.2.1.1), encoded by WP_011680734.
- man6p c D-Mannose 6-phosphate <=> f6p c D-Fructose 6-phosphate in the cytosol. man6p c⇌f6p c (EC 5.3.1.8), encoded by WP_011226534.
- f6p c D-Fructose 6-phosphate + h2o c H2O H2O => pi c Phosphate + fru c D-Fructose in the cytosol. f6p c+h2o c→fru c+pi c, encoded by WP_014621799.
- fru c D-Fructose + atp c ATP C10H12N5O13P3 => adp c ADP C10H12N5O10P2 + h c H+ + f6p c D-Fructose 6-phosphate in the cytosol. atp c+fru c→adp c+f6p c+h c (EC 2.7.1.1, 2.7.1.4), encoded by WP_014621951.
- gam1p c D-Glucosamine 1-phosphate <=> gam6p c D-Glucosamine 6-phosphate in the cytosol. gam1p c⇌gam6p c (EC 5.4.2.10), encoded by WP_011226155.
- nad c Nicotinamide adenine dinucleotide + glc D c D-Glucose => h c H+ + nadh c Nicotinamide adenine dinucleotide - reduced + g15lac c D Glucono 1 5 lactone C6H10O6 in the cytosol. glc D c+nad c→h c+nadh c+g15lac c (EC 1.1.1.118, 1.1.1.121), encoded by WP_002949780.
- uri c Uridine + gtp c GTP C10H12N5O14P3 => gdp c GDP C10H12N5O11P2 + h c H+ + ump c UMP C9H11N2O9P in the cytosol. gtp c+uri c→gdp c+h c+ump c (EC 2.7.1.48), encoded by WP_002946476.
- uri c Uridine + itp c ITP C10H11N4O14P3 => h c H+ + idp c IDP C10H11N4O11P2 + ump c UMP C9H11N2O9P in the cytosol. itp c+uri c→h c+idp c+ump c (EC 2.7.1.48), encoded by WP_002946476.
- idp c IDP C10H11N4O11P2 + atp c ATP C10H12N5O13P3 <=> adp c ADP C10H12N5O10P2 + itp c ITP C10H11N4O14P3 in the cytosol. atp c+idp c⇌adp c+itp c (EC 2.7.4.6), encoded by WP_002947909.
- cytd c Cytidine + itp c ITP C10H11N4O14P3 => h c H+ + idp c IDP C10H11N4O11P2 + cmp c CMP C9H12N3O8P in the cytosol. cytd c+itp c→cmp c+h c+idp c (EC 2.7.1.48), encoded by WP_002946476.
- amp c AMP C10H12N5O7P + itp c ITP C10H11N4O14P3 <=> adp c ADP C10H12N5O10P2 + idp c IDP C10H11N4O11P2 in the cytosol. amp c+itp c⇌adp c+idp c, encoded by WP_002952136.
- uri c Uridine + atp c ATP C10H12N5O13P3 => adp c ADP C10H12N5O10P2 + h c H+ + ump c UMP C9H11N2O9P in the cytosol. atp c+uri c→adp c+h c+ump c (EC 2.7.1.48, 2.7.1.213), encoded by WP_002946476.
- trnaasp c TRNA(Asp) + asp L c L-Aspartate + atp c ATP C10H12N5O13P3 => amp c AMP C10H12N5O7P + asptrna c L-Aspartyl-tRNA(Asp) + ppi c Diphosphate in the cytosol. asp L c+atp c+trnaasp c→amp c+asptrna c+ppi c (EC 6.1.1.12, 6.1.1.23), encoded by WP_014622056.
- 5aizc c 5-amino-1-(5-phospho-D-ribosyl)imidazole-4-carboxylate + asp L c L-Aspartate + atp c ATP C10H12N5O13P3 => pi c Phosphate + adp c ADP C10H12N5O10P2 + h c H+ + 25aics c (S)-2-[5-Amino-1-(5-phospho-D-ribosyl)imidazole-4-carboxamido]succinate in the cytosol. 5aizc c+asp L c+atp c→25aics c+adp c+h c+pi c (EC 6.3.2.6), encoded by WP_011680589.
- imp c IMP C10H11N4O8P + asp L c L-Aspartate + gtp c GTP C10H12N5O14P3 => pi c Phosphate + gdp c GDP C10H12N5O11P2 + 2 h c H+ + dcamp c N6-(1,2-Dicarboxyethyl)-AMP in the cytosol. asp L c+gtp c+imp c→dcamp c+gdp c+2.0h c+pi c (EC 6.3.4.4), encoded by WP_011681720.
- asp L c L-Aspartate + 2kmb c 2-keto-4-methylthiobutyrate => met L c L-Methionine + oaa c Oxaloacetate in the cytosol. asp L c+2kmb c→met L c+oaa c, encoded by WP_011680586 or WP_014621227 or WP_014621460 or WP_011226456.
- met L c L-Methionine + atp c ATP C10H12N5O13P3 + trnamet c TRNA(Met) => amp c AMP C10H12N5O7P + ppi c Diphosphate + mettrna c L-Methionyl-tRNA (Met) in the cytosol. atp c+met L c+trnamet c→amp c+mettrna c+ppi c (EC 6.1.1.10), encoded by WP_011226921.
- trnaasn c TRNA Asn C10H17O10PR2 + asn L c L-Asparagine + atp c ATP C10H12N5O13P3 => amp c AMP C10H12N5O7P + asntrna c L-Asparaginyl-tRNA(Asn) + ppi c Diphosphate in the cytosol. asn L c+atp c+trnaasn c→amp c+asntrna c+ppi c (EC 6.1.1.22), encoded by WP_011681059.
- acser c O-Acetyl-L-serine + tsul c Thiosulfate => ac c Acetate + scys L c S-Sulfo-L-cysteine in the cytosol. acser c+tsul c→ac c+scys L c (EC 2.5.1.47), encoded by WP_011681066 or WP_014621180 or WP_011225850 or WP_002946733 or WP_014621566.
- glyc3p c Glycerol 3-phosphate + h2o c H2O H2O => pi c Phosphate + glyc c Glycerol in the cytosol. glyc3p c+h2o c→glyc c+pi c (EC 3.1.3.2, 3.1.3.21), encoded by WP_014621799.
- glyc3p c Glycerol 3-phosphate + ocdceap c Octadecanoyl-phosphate (n-C18:1) => pi c Phosphate + h c H+ + 1odec11eg3p c 1-octadec-11-enoyl-sn-glycerol 3-phosphate in the cytosol. glyc3p c+ocdceap c→1odec11eg3p c+h c+pi c, encoded by WP_002950167.
- cdpdhdecg c CDP-1,2-dihexadecanoylglycerol + glyc3p c Glycerol 3-phosphate => h c H+ + cmp c CMP C9H12N3O8P + pgp160 c Phosphatidylglycerophosphate (dihexadecanoyl, n-C16:0) in the cytosol. cdpdhdecg c+glyc3p c→cmp c+h c+pgp160 c (EC 2.7.8.5), encoded by WP_002947777.
- glyc3p c Glycerol 3-phosphate + ddcap c Dodecanoly-phosphate (n-C12:0) => pi c Phosphate + 1ddecg3p c 1-dodecanoyl-sn-glycerol 3-phosphate + h c H+ in the cytosol. ddcap c+glyc3p c→1ddecg3p c+h c+pi c, encoded by WP_002950167.
- cdpdhdec9eg c CDP-1,2-dihexadec-9-enoylglycerol + glyc3p c Glycerol 3-phosphate => h c H+ + cmp c CMP C9H12N3O8P + pgp161 c Phosphatidylglycerophosphate (dihexadec-9-enoyl, n-C16:1) in the cytosol. cdpdhdec9eg c+glyc3p c→cmp c+h c+pgp161 c (EC 2.7.8.5), encoded by WP_002947777.
- ocdcap c Octadecanoyl-phosphate (n-C18:0) + glyc3p c Glycerol 3-phosphate => pi c Phosphate + 1odecg3p c 1-octadecanoyl-sn-glycerol 3-phosphate + h c H+ in the cytosol. glyc3p c+ocdcap c→1odecg3p c+h c+pi c, encoded by WP_002950167.
- glyc3p c Glycerol 3-phosphate + ttdceap c Tetradecanoyl-phosphate (n-C14:1) => pi c Phosphate + h c H+ + 1tdec7eg3p c 1-tetradec-7-enoyl-sn-glycerol 3-phosphate in the cytosol. glyc3p c+ttdceap c→1tdec7eg3p c+h c+pi c, encoded by WP_002950167.
- glyc3p c Glycerol 3-phosphate + cdpdtdec7eg c CDP-1,2-ditetradec-7-enoylglycerol => h c H+ + cmp c CMP C9H12N3O8P + pgp141 c Phosphatidylglycerophosphate (ditetradec-7-enoyl, n-C14:1) in the cytosol. cdpdtdec7eg c+glyc3p c→cmp c+h c+pgp141 c, encoded by WP_002947777.
- glyc3p c Glycerol 3-phosphate + hdcap c Hexadecanoyl-phosphate (n-C16:0) => pi c Phosphate + h c H+ + 1hdecg3p c 1-hexadecanoyl-sn-glycerol 3-phosphate in the cytosol. glyc3p c+hdcap c→1hdecg3p c+h c+pi c, encoded by WP_002950167.
- cdpdtdecg c CDP-1,2-ditetradecanoylglycerol + glyc3p c Glycerol 3-phosphate => h c H+ + cmp c CMP C9H12N3O8P + pgp140 c Phosphatidylglycerophosphate (ditetradecanoyl, n-C14:0) in the cytosol. cdpdtdecg c+glyc3p c→cmp c+h c+pgp140 c, encoded by WP_002947777.
- glyc3p c Glycerol 3-phosphate + ttdcap c Tetradecanoyl-phosphate (n-C14:0) => pi c Phosphate + h c H+ + 1tdecg3p c 1-tetradecanoyl-sn-glycerol 3-phosphate in the cytosol. glyc3p c+ttdcap c→1tdecg3p c+h c+pi c, encoded by WP_002950167.
- glyc3p c Glycerol 3-phosphate + cdpdodec11eg c CDP-1,2-dioctadec-11-enoylglycerol => pgp181 c Phosphatidylglycerophosphate (dioctadec-11-enoyl, n-C18:1) + h c H+ + cmp c CMP C9H12N3O8P in the cytosol. cdpdodec11eg c+glyc3p c→cmp c+h c+pgp181 c (EC 2.7.8.5), encoded by WP_002947777.
- hdceap c Hexadecanoyl-phosphate (n-C16:1) + glyc3p c Glycerol 3-phosphate => pi c Phosphate + 1hdec9eg3p c 1-hexadec-9-enoyl-sn-glycerol 3-phosphate + h c H+ in the cytosol. glyc3p c+hdceap c→1hdec9eg3p c+h c+pi c, encoded by WP_002950167.
- glyc3p c Glycerol 3-phosphate + cdpdodecg c CDP-1,2-dioctadecanoylglycerol => h c H+ + cmp c CMP C9H12N3O8P + pgp180 c Phosphatidylglycerophosphate (dioctadecanoyl, n-C18:0) in the cytosol. cdpdodecg c+glyc3p c→cmp c+h c+pgp180 c (EC 2.7.8.5), encoded by WP_002947777.
- nad c Nicotinamide adenine dinucleotide + hpdcal c Heptadecanal C17H34O + h2o c H2O H2O => 2 h c H+ + nadh c Nicotinamide adenine dinucleotide - reduced + hpdca c Heptadecanoate C170 C17H33O2 in the cytosol. h2o c+nad c+hpdcal c→2.0h c+nadh c+hpdca c, encoded by WP_002951091.
- octal c Octanal C8H16O + nad c Nicotinamide adenine dinucleotide + h2o c H2O H2O => octa c Octanoate (n-C8:0) + 2 h c H+ + nadh c Nicotinamide adenine dinucleotide - reduced in the cytosol. h2o c+nad c+octal c→2.0h c+nadh c+octa c (EC 1.2.1.3), encoded by WP_002951091.
- 3c2hmp c 3-Carboxy-2-hydroxy-4-methylpentanoate + nad c Nicotinamide adenine dinucleotide => h c H+ + nadh c Nicotinamide adenine dinucleotide - reduced + 3c4mop c 3-Carboxy-4-methyl-2-oxopentanoate in the cytosol. 3c2hmp c+nad c→3c4mop c+h c+nadh c (EC 1.1.1.85), encoded by WP_014621727 or WP_011681247.
- nad c Nicotinamide adenine dinucleotide + sbt D c D-Sorbitol => fru c D-Fructose + h c H+ + nadh c Nicotinamide adenine dinucleotide - reduced in the cytosol. nad c+sbt D c→fru c+h c+nadh c (EC 1.1.1.14, 1.1.1.15), encoded by WP_011681096.
- nad c Nicotinamide adenine dinucleotide + lald L c L-Lactaldehyde + h2o c H2O H2O => 2 h c H+ + nadh c Nicotinamide adenine dinucleotide - reduced + lac L c L-Lactate in the cytosol. h2o c+lald L c+nad c→2.0h c+lac L c+nadh c (EC 1.2.1.22), encoded by WP_002951091.
- fald c Formaldehyde + nad c Nicotinamide adenine dinucleotide + h2o c H2O H2O => for c Formate + 2 h c H+ + nadh c Nicotinamide adenine dinucleotide - reduced in the cytosol. fald c+h2o c+nad c→for c+2.0h c+nadh c (EC 1.2.1.46), encoded by WP_002951091.
- hpal c Heptanal C7H14O + nad c Nicotinamide adenine dinucleotide + h2o c H2O H2O => 2 h c H+ + nadh c Nicotinamide adenine dinucleotide - reduced + hpa c Heptanoate C7H13O2 in the cytosol. h2o c+nad c+hpal c→2.0h c+nadh c+hpa c, encoded by WP_002951091.
- nad c Nicotinamide adenine dinucleotide + ptal c Pentanal + h2o c H2O H2O => 2 h c H+ + nadh c Nicotinamide adenine dinucleotide - reduced + pta c Pentanoate in the cytosol. h2o c+nad c+ptal c→2.0h c+nadh c+pta c (EC 1.2.1.3, 1.2.1.24, 1.2.1.19), encoded by WP_002951091.
- imp c IMP C10H11N4O8P + nad c Nicotinamide adenine dinucleotide + h2o c H2O H2O => h c H+ + nadh c Nicotinamide adenine dinucleotide - reduced + xmp c Xanthosine 5'-phosphate in the cytosol. h2o c+imp c+nad c→h c+nadh c+xmp c (EC 1.1.1.205), encoded by WP_011227627.
- atp c ATP C10H12N5O13P3 + h2o c H2O H2O + xmp c Xanthosine 5'-phosphate + gln L c L-Glutamine => amp c AMP C10H12N5O7P + 2 h c H+ + gmp c GMP C10H12N5O8P + glu L c L-Glutamate + ppi c Diphosphate in the cytosol. atp c+gln L c+h2o c+xmp c→amp c+glu L c+gmp c+2.0h c+ppi c (EC 6.3.5.2), encoded by WP_014621519.
- nad c Nicotinamide adenine dinucleotide + hxdcal c Hexadecanal C16H32O + h2o c H2O H2O => 2 h c H+ + nadh c Nicotinamide adenine dinucleotide - reduced + hdca c Hexadecanoate (n-C16:0) in the cytosol. h2o c+nad c+hxdcal c→2.0h c+hdca c+nadh c (EC 1.2.1.5, 1.2.1.3, 1.2.1.48), encoded by WP_002951091.
- pphn c Prephenate + nad c Nicotinamide adenine dinucleotide => nadh c Nicotinamide adenine dinucleotide - reduced + co2 c CO2 CO2 + 34hpp c 3-(4-Hydroxyphenyl)pyruvate in the cytosol. nad c+pphn c→34hpp c+co2 c+nadh c (EC 1.3.1.12), encoded by WP_014621368.
- nad c Nicotinamide adenine dinucleotide + atp c ATP C10H12N5O13P3 => adp c ADP C10H12N5O10P2 + h c H+ + nadp c Nicotinamide adenine dinucleotide phosphate in the cytosol. atp c+nad c→adp c+h c+nadp c (EC 2.7.1.23), encoded by WP_041829076.
- mmalsa S c S Methylmalonate semialdehyde C4H5O3 + nad c Nicotinamide adenine dinucleotide + h2o c H2O H2O => 2 h c H+ + nadh c Nicotinamide adenine dinucleotide - reduced + mmal c Methylmalonate C4H4O4 in the cytosol. h2o c+nad c+mmalsa S c→2.0h c+nadh c+mmal c, encoded by WP_002951091.
- thr L c L-Threonine + nad c Nicotinamide adenine dinucleotide => h c H+ + nadh c Nicotinamide adenine dinucleotide - reduced + 2aobut c L-2-Amino-3-oxobutanoate in the cytosol. nad c+thr L c→2aobut c+h c+nadh c (EC 1.1.1.103), encoded by WP_011681096.
- nad c Nicotinamide adenine dinucleotide + dcal c Decanal C10H20O + h2o c H2O H2O => 2 h c H+ + nadh c Nicotinamide adenine dinucleotide - reduced + dca c Decanoate (n-C10:0) in the cytosol. h2o c+nad c+dcal c→dca c+2.0h c+nadh c, encoded by WP_002951091.
- nadph c Nicotinamide adenine dinucleotide phosphate - reduced + nad c Nicotinamide adenine dinucleotide => nadh c Nicotinamide adenine dinucleotide - reduced + nadp c Nicotinamide adenine dinucleotide phosphate in the cytosol. nad c+nadph c→nadh c+nadp c (EC 1.6.1.1, 1.6.1.2, 1.6.1.3), encoded by WP_014621191 or WP_014608095.
- nad c Nicotinamide adenine dinucleotide + hxal c Hexanal C6H12O + h2o c H2O H2O => hxa c Hexanoate (n-C6:0) + 2 h c H+ + nadh c Nicotinamide adenine dinucleotide - reduced in the cytosol. h2o c+nad c+hxal c→2.0h c+hxa c+nadh c (EC 1.2.1.5, 1.2.1.3, 1.2.1.36, 1.2.1.48), encoded by WP_002951091.
- nad c Nicotinamide adenine dinucleotide + udcal c Undecanal C11H22O + h2o c H2O H2O => 2 h c H+ + nadh c Nicotinamide adenine dinucleotide - reduced + udca c Undecanoate C11H21O2 in the cytosol. h2o c+nad c+udcal c→2.0h c+nadh c+udca c (EC 1.2.1.19), encoded by WP_002951091.
- ptdcal c Pentadecanal C15H30O + nad c Nicotinamide adenine dinucleotide + h2o c H2O H2O => 2 h c H+ + nadh c Nicotinamide adenine dinucleotide - reduced + ptdca c Pentadecanoate C150 C15H29O2 in the cytosol. h2o c+nad c+ptdcal c→2.0h c+nadh c+ptdca c, encoded by WP_002951091.
- sucsal c Succinic semialdehyde + nad c Nicotinamide adenine dinucleotide + h2o c H2O H2O => 2 h c H+ + nadh c Nicotinamide adenine dinucleotide - reduced + succ c Succinate in the cytosol. h2o c+nad c+sucsal c→2.0h c+nadh c+succ c (EC 1.2.1.24, 1.2.1.16), encoded by WP_002951091.
- histd c L-Histidinol + 2 nad c Nicotinamide adenine dinucleotide + h2o c H2O H2O => 3 h c H+ + 2 nadh c Nicotinamide adenine dinucleotide - reduced + his L c L-Histidine in the cytosol. h2o c+histd c+2.0nad c→3.0h c+his L c+2.0nadh c (EC 1.1.1.23), encoded by WP_014621712.
- his L c L-Histidine + trnahis c TRNA(His) + atp c ATP C10H12N5O13P3 => amp c AMP C10H12N5O7P + ppi c Diphosphate + histrna c L-Histidyl-tRNA(His) in the cytosol. atp c+his L c+trnahis c→amp c+histrna c+ppi c (EC 6.1.1.21), encoded by WP_011681741.